Reactions with no subsystem in an organism or community that the file does not name (part 8 of 9)
Subsystem of trainingModel (opencobra/cobratoolbox), a genome-scale metabolic model of an organism or community that the file does not name. It holds 3907 reactions.

- 2 ADP <-> ATP + AMP. TECRDB_1993, no gene assigned.
- 2 ADP <-> ATP + AMP. TECRDB_1994, no gene assigned.
- 2 ADP <-> ATP + AMP. TECRDB_1995, no gene assigned.
- 2 ADP <-> ATP + AMP. TECRDB_1996, no gene assigned.
- 2 ADP <-> ATP + AMP. TECRDB_1997, no gene assigned.
- 2 ADP <-> ATP + AMP. TECRDB_1998, no gene assigned.
- 2 ADP <-> ATP + AMP. TECRDB_1999, no gene assigned.
- 2 ADP <-> ATP + AMP. TECRDB_2000, no gene assigned.
- 2 ADP <-> ATP + AMP. TECRDB_2001, no gene assigned.
- 2 ADP <-> ATP + AMP. TECRDB_2002, no gene assigned.
- 2 ADP <-> ATP + AMP. TECRDB_2003, no gene assigned.
- 2 ADP <-> ATP + AMP. TECRDB_2004, no gene assigned.
- 2 ADP <-> ATP + AMP. TECRDB_2005, no gene assigned.
- 2 ADP <-> ATP + AMP. TECRDB_2006, no gene assigned.
- 2 ADP <-> ATP + AMP. TECRDB_2007, no gene assigned.
- 2 ADP <-> ATP + AMP. TECRDB_2008, no gene assigned.
- 2 ADP <-> ATP + AMP. TECRDB_2013, no gene assigned.
- 2 ADP <-> ATP + AMP. TECRDB_2014, no gene assigned.
- 2 ADP <-> ATP + AMP. TECRDB_2015, no gene assigned.
- 2 ADP <-> ATP + AMP. TECRDB_2016, no gene assigned.
- 2 ADP <-> ATP + AMP. TECRDB_2017, no gene assigned.
- 2 ADP <-> ATP + AMP. TECRDB_2018, no gene assigned.
- 2 ADP <-> ATP + AMP. TECRDB_2019, no gene assigned.
- 2 ADP <-> ATP + AMP. TECRDB_2020, no gene assigned.
- 2 ADP <-> ATP + AMP. TECRDB_2021, no gene assigned.
- 2 ADP <-> ATP + AMP. TECRDB_2022, no gene assigned.
- 2 ADP <-> ATP + AMP. TECRDB_2023, no gene assigned.
- 2 ADP <-> ATP + AMP. TECRDB_2024, no gene assigned.
- 2 ADP <-> ATP + AMP. TECRDB_2025, no gene assigned.
- 2 ADP <-> ATP + AMP. TECRDB_2026, no gene assigned.
- 2 ADP <-> ATP + AMP. TECRDB_2027, no gene assigned.
- 2 ADP <-> ATP + AMP. TECRDB_2028, no gene assigned.
- 2 ADP <-> ATP + AMP. TECRDB_2029, no gene assigned.
- NAD + BDOH <-> NADH + (-)-acetoin. TECRDB_2035, no gene assigned.
- NAD + BDOH <-> NADH + (-)-acetoin. TECRDB_2036, no gene assigned.
- D-Glucosamine phosphate <-> D-Glucosamine1-phosphate. TECRDB_2134, no gene assigned.
- D-Glucosamine phosphate <-> D-Glucosamine1-phosphate. TECRDB_2135, no gene assigned.
- D-Glucosamine phosphate <-> D-Glucosamine1-phosphate. TECRDB_2136, no gene assigned.
- L-Phenylalanine <-> NH3 + (E)-Cinnamate. TECRDB_2142, no gene assigned.
- L-Phenylalanine <-> NH3 + (E)-Cinnamate. TECRDB_2143, no gene assigned.
- L-Phenylalanine <-> NH3 + (E)-Cinnamate. TECRDB_2144, no gene assigned.
- L-Phenylalanine <-> NH3 + (E)-Cinnamate. TECRDB_2145, no gene assigned.
- L-Phenylalanine <-> NH3 + (E)-Cinnamate. TECRDB_2146, no gene assigned.
- L-Phenylalanine <-> NH3 + (E)-Cinnamate. TECRDB_2147, no gene assigned.
- L-Phenylalanine <-> NH3 + (E)-Cinnamate. TECRDB_2148, no gene assigned.
- L-Phenylalanine <-> NH3 + (E)-Cinnamate. TECRDB_2149, no gene assigned.
- L-Phenylalanine <-> NH3 + (E)-Cinnamate. TECRDB_2150, no gene assigned.
- L-Phenylalanine <-> NH3 + (E)-Cinnamate. TECRDB_2151, no gene assigned.
- L-Phenylalanine <-> NH3 + (E)-Cinnamate. TECRDB_2152, no gene assigned.
- L-Phenylalanine <-> NH3 + (E)-Cinnamate. TECRDB_2153, no gene assigned.
- L-Phenylalanine <-> NH3 + (E)-Cinnamate. TECRDB_2154, no gene assigned.
- L-Phenylalanine <-> NH3 + (E)-Cinnamate. TECRDB_2155, no gene assigned.
- L-Phenylalanine <-> NH3 + (E)-Cinnamate. TECRDB_2156, no gene assigned.
- L-Phenylalanine <-> NH3 + (E)-Cinnamate. TECRDB_2157, no gene assigned.
- L-Phenylalanine <-> NH3 + (E)-Cinnamate. TECRDB_2158, no gene assigned.
- L-Phenylalanine <-> NH3 + (E)-Cinnamate. TECRDB_2159, no gene assigned.
- L-Phenylalanine <-> NH3 + (E)-Cinnamate. TECRDB_3865, no gene assigned.
- L-Phenylalanine <-> NH3 + (E)-Cinnamate. TECRDB_3866, no gene assigned.
- L-Phenylalanine <-> NH3 + (E)-Cinnamate. TECRDB_3867, no gene assigned.
- L-Phenylalanine <-> NH3 + (E)-Cinnamate. TECRDB_3868, no gene assigned.
- L-Phenylalanine <-> NH3 + (E)-Cinnamate. TECRDB_3869, no gene assigned.
- L-Phenylalanine <-> NH3 + (E)-Cinnamate. TECRDB_3870, no gene assigned.
- L-Phenylalanine <-> NH3 + (E)-Cinnamate. TECRDB_3871, no gene assigned.
- L-Phenylalanine <-> NH3 + (E)-Cinnamate. TECRDB_3872, no gene assigned.
- L-Phenylalanine <-> NH3 + (E)-Cinnamate. TECRDB_3873, no gene assigned.
- L-Phenylalanine <-> NH3 + (E)-Cinnamate. TECRDB_3874, no gene assigned.
- NAD + Dihydrolipoamide <-> NADH + Lipoamide. TECRDB_2199, no gene assigned.
- NAD + Dihydrolipoamide <-> NADH + Lipoamide. TECRDB_2200, no gene assigned.
- NAD + Dihydrolipoamide <-> NADH + Lipoamide. TECRDB_2201, no gene assigned.
- NAD + Dihydrolipoamide <-> NADH + Lipoamide. TECRDB_2202, no gene assigned.
- NAD + Dihydrolipoamide <-> NADH + Lipoamide. TECRDB_2203, no gene assigned.
- NAD + Dihydrolipoamide <-> NADH + Lipoamide. TECRDB_2204, no gene assigned.
- NAD + Dihydrolipoamide <-> NADH + Lipoamide. TECRDB_2205, no gene assigned.
- NAD + Dihydrolipoamide <-> NADH + Lipoamide. TECRDB_2206, no gene assigned.
- NAD + Dihydrolipoamide <-> NADH + Lipoamide. TECRDB_2207, no gene assigned.
- NAD + Dihydrolipoamide <-> NADH + Lipoamide. TECRDB_2208, no gene assigned.
- NH3 + Chorismate <-> H2O + ADC. TECRDB_2266, no gene assigned.
- H2O + GTP <-> Formamidopyrimidine nucleoside triphosphate. TECRDB_2267, no gene assigned.
- NADP + L-Sorbosonate <-> NADPH + 2,5-diketo-D-gluconate. TECRDB_2350, no gene assigned.
- NADP + L-Sorbosonate <-> NADPH + 2,5-diketo-D-gluconate. TECRDB_2351, no gene assigned.
- NAD + Threonate <-> NADH + 3-Dehydro-L-threonate. TECRDB_2352, no gene assigned.
- NAD + Threonate <-> NADH + 3-Dehydro-L-threonate. TECRDB_2353, no gene assigned.
- NAD + Threonate <-> NADH + 3-Dehydro-L-threonate. TECRDB_2354, no gene assigned.
- H2O + Penicillin G <-> Penicilloic acid. TECRDB_2363, no gene assigned.
- NAD + Hexalin <-> NADH + Cyclohexanone. TECRDB_2365, no gene assigned.
- NAD + Hexalin <-> NADH + Cyclohexanone. TECRDB_4085, no gene assigned.
- NAD + Hexalin <-> NADH + Cyclohexanone. TECRDB_4086, no gene assigned.
- NAD + Hexalin <-> NADH + Cyclohexanone. TECRDB_4087, no gene assigned.
- NAD + Phenylcarbinol <-> NADH + Benzaldehyde. TECRDB_2366, no gene assigned.
- NAD + Phenylcarbinol <-> NADH + Benzaldehyde. TECRDB_2367, no gene assigned.
- NAD + Phenylcarbinol <-> NADH + Benzaldehyde. TECRDB_2368, no gene assigned.
- NAD + Phenylcarbinol <-> NADH + Benzaldehyde. TECRDB_2369, no gene assigned.
- NAD + Phenylcarbinol <-> NADH + Benzaldehyde. TECRDB_2370, no gene assigned.
- NAD + Phenylcarbinol <-> NADH + Benzaldehyde. TECRDB_2669, no gene assigned.
- ATP + dTMP <-> ADP + dTDP. TECRDB_2375, no gene assigned.
- Carnitine <-> H2O + 4-(Trimethylammonio)but-2-enoate. TECRDB_2387, no gene assigned.
- L-methylmalonyl-CoA <-> D-methylmalonyl-CoA. TECRDB_2392, no gene assigned.
- 2 ADP <-> ATP + AMP. TECRDB_2416, no gene assigned.
- 2 ADP <-> ATP + AMP. TECRDB_2417, no gene assigned.
- 2 ADP <-> ATP + AMP. TECRDB_2432, no gene assigned.
- H2O + Retinol palmitate <-> Palmitate + Retinol. TECRDB_2457, no gene assigned.
- H2O + Palmidrol <-> Aminoethanol + Palmitate. TECRDB_2759, no gene assigned.
- H2O + Anandamide <-> Aminoethanol + Arachidonate. TECRDB_2751, no gene assigned.
- H2O + Anandamide <-> Aminoethanol + Arachidonate. TECRDB_2752, no gene assigned.
- H2O + Anandamide <-> Aminoethanol + Arachidonate. TECRDB_2753, no gene assigned.
- NAD + Retinol <-> NADH + Retinal. TECRDB_60, no gene assigned.
- NAD + Retinol <-> NADH + Retinal. TECRDB_61, no gene assigned.
- NAD + Retinol <-> NADH + Retinal. TECRDB_62, no gene assigned.
- Retinal <-> 11-cis-Retinal. TECRDB_1391, no gene assigned.
- ATP + GDP <-> ADP + GTP. TECRDB_2521, no gene assigned.
- H2O + PPi <-> 2 Phosphate. TECRDB_2548, no gene assigned.
- H2O + PPi <-> 2 Phosphate. TECRDB_2549, no gene assigned.
- H2O + PPi <-> 2 Phosphate. TECRDB_2550, no gene assigned.
- H2O + PPi <-> 2 Phosphate. TECRDB_2551, no gene assigned.
- H2O + PPi <-> 2 Phosphate. TECRDB_2552, no gene assigned.
- H2O + PPi <-> 2 Phosphate. TECRDB_2553, no gene assigned.
- H2O + PPi <-> 2 Phosphate. TECRDB_2554, no gene assigned.
- H2O + PPi <-> 2 Phosphate. TECRDB_2555, no gene assigned.
- H2O + PPi <-> 2 Phosphate. TECRDB_2556, no gene assigned.
- H2O + PPi <-> 2 Phosphate. TECRDB_2557, no gene assigned.
- H2O + PPi <-> 2 Phosphate. TECRDB_2558, no gene assigned.
- H2O + PPi <-> 2 Phosphate. TECRDB_2559, no gene assigned.
- H2O + PPi <-> 2 Phosphate. TECRDB_2560, no gene assigned.
- H2O + PPi <-> 2 Phosphate. TECRDB_2561, no gene assigned.
- H2O + PPi <-> 2 Phosphate. TECRDB_2562, no gene assigned.
- H2O + PPi <-> 2 Phosphate. TECRDB_2563, no gene assigned.
- H2O + PPi <-> 2 Phosphate. TECRDB_2564, no gene assigned.
- H2O + PPi <-> 2 Phosphate. TECRDB_2565, no gene assigned.
- H2O + PPi <-> 2 Phosphate. TECRDB_2566, no gene assigned.
- H2O + PPi <-> 2 Phosphate. TECRDB_2567, no gene assigned.
- CTP + Phosphocholine <-> PPi + CDPcholine. TECRDB_2582, no gene assigned.
- 2 ADP <-> ATP + AMP. TECRDB_2605, no gene assigned.
- ATP + 5-phosphomevalonate <-> ADP + 5-diphosphomevalonate. TECRDB_2621, no gene assigned.
- ATP + 5-phosphomevalonate <-> ADP + 5-diphosphomevalonate. TECRDB_2869, no gene assigned.
- H2O + ATP <-> ADP + Phosphate. TECRDB_2627, no gene assigned.
- NAD + meso-Tartrate <-> NADH + Dihydroxyfumarate. TECRDB_2637, no gene assigned.
- NAD + meso-Tartrate <-> NADH + Dihydroxyfumarate. TECRDB_2638, no gene assigned.
- 2 ADP <-> ATP + AMP. TECRDB_2657, no gene assigned.
- 2 ADP <-> ATP + AMP. TECRDB_2658, no gene assigned.
- 2 ADP <-> ATP + AMP. TECRDB_2659, no gene assigned.
- 2 ADP <-> ATP + AMP. TECRDB_2660, no gene assigned.
- L-Arabinose <-> L-Ribulose. TECRDB_2661, no gene assigned.
- L-Arabinose <-> L-Ribulose. TECRDB_2662, no gene assigned.
- L-Arabinose <-> L-Ribulose. TECRDB_2663, no gene assigned.
- 2 ADP <-> ATP + AMP. TECRDB_2670, no gene assigned.
- 2 ADP <-> ATP + AMP. TECRDB_2671, no gene assigned.
- 2 ADP <-> ATP + AMP. TECRDB_2672, no gene assigned.
- 2 ADP <-> ATP + AMP. TECRDB_2673, no gene assigned.
- 2 ADP <-> ATP + AMP. TECRDB_2674, no gene assigned.
- 2 ADP <-> ATP + AMP. TECRDB_2675, no gene assigned.
- 2 ADP <-> ATP + AMP. TECRDB_2676, no gene assigned.
- 2 ADP <-> ATP + AMP. TECRDB_2677, no gene assigned.
- 2 ADP <-> ATP + AMP. TECRDB_2678, no gene assigned.
- 2 ADP <-> ATP + AMP. TECRDB_2679, no gene assigned.
- 2 ADP <-> ATP + AMP. TECRDB_2680, no gene assigned.
- 2 ADP <-> ATP + AMP. TECRDB_2681, no gene assigned.
- 2 ADP <-> ATP + AMP. TECRDB_2682, no gene assigned.
- 2 ADP <-> ATP + AMP. TECRDB_2683, no gene assigned.
- 2 ADP <-> ATP + AMP. TECRDB_2684, no gene assigned.
- 2 ADP <-> ATP + AMP. TECRDB_2685, no gene assigned.
- 2 ADP <-> ATP + AMP. TECRDB_2686, no gene assigned.
- 2 ADP <-> ATP + AMP. TECRDB_2687, no gene assigned.
- 2 ADP <-> ATP + AMP. TECRDB_2688, no gene assigned.
- 2 ADP <-> ATP + AMP. TECRDB_2689, no gene assigned.
- 2 ADP <-> ATP + AMP. TECRDB_2690, no gene assigned.
- 2 ADP <-> ATP + AMP. TECRDB_2691, no gene assigned.
- 2 ADP <-> ATP + AMP. TECRDB_2692, no gene assigned.
- 2 ADP <-> ATP + AMP. TECRDB_2693, no gene assigned.
- 2 ADP <-> ATP + AMP. TECRDB_2694, no gene assigned.
- 2 ADP <-> ATP + AMP. TECRDB_2695, no gene assigned.
- 2 ADP <-> ATP + AMP. TECRDB_2696, no gene assigned.
- 2 ADP <-> ATP + AMP. TECRDB_2697, no gene assigned.
- 2 ADP <-> ATP + AMP. TECRDB_2698, no gene assigned.
- 2 ADP <-> ATP + AMP. TECRDB_2699, no gene assigned.
- 2 ADP <-> ATP + AMP. TECRDB_2700, no gene assigned.
- NAD + Testosterone <-> NADH + Androstenedione. TECRDB_2723, no gene assigned.
- NAD + Testosterone <-> NADH + Androstenedione. TECRDB_2724, no gene assigned.
- NAD + Testosterone <-> NADH + Androstenedione. TECRDB_2725, no gene assigned.
- NAD + Testosterone <-> NADH + Androstenedione. TECRDB_2726, no gene assigned.
- NAD + Testosterone <-> NADH + Androstenedione. TECRDB_2756, no gene assigned.
- NAD + Testosterone <-> NADH + Androstenedione. TECRDB_2757, no gene assigned.
- NAD + Testosterone <-> NADH + Androstenedione. TECRDB_2758, no gene assigned.
- NAD + Testosterone <-> NADH + Androstenedione. TECRDB_3004, no gene assigned.
- NAD + Testosterone <-> NADH + Androstenedione. TECRDB_3907, no gene assigned.
- NAD + Testosterone <-> NADH + Androstenedione. TECRDB_3908, no gene assigned.
- NAD + Testosterone <-> NADH + Androstenedione. TECRDB_3909, no gene assigned.
- NAD + Testosterone <-> NADH + Androstenedione. TECRDB_3910, no gene assigned.
- trans-4-Hydroxy-L-proline <-> cis-4-Hydroxy-D-proline. TECRDB_2733, no gene assigned.
- ATP + Taurocyamine <-> ADP + N-Phosphotaurocyamine. TECRDB_2748, no gene assigned.
- ATP + Taurocyamine <-> ADP + N-Phosphotaurocyamine. TECRDB_3656, no gene assigned.
- ATP + Lombricine <-> ADP + N-Phospholombricine. TECRDB_2749, no gene assigned.
- ATP + Nicotinamide ribonucleotide <-> NAD + PPi. TECRDB_2805, no gene assigned.
- 2 ADP <-> ATP + AMP. TECRDB_2834, no gene assigned.
- 2 ADP <-> ATP + AMP. TECRDB_2835, no gene assigned.
- 2 ADP <-> ATP + AMP. TECRDB_2836, no gene assigned.
- 2 ADP <-> ATP + AMP. TECRDB_2837, no gene assigned.
- 2 ADP <-> ATP + AMP. TECRDB_2838, no gene assigned.
- 2 ADP <-> ATP + AMP. TECRDB_2839, no gene assigned.
- 2 ADP <-> ATP + AMP. TECRDB_2840, no gene assigned.
- 2 ADP <-> ATP + AMP. TECRDB_2841, no gene assigned.
- 2 ADP <-> ATP + AMP. TECRDB_2842, no gene assigned.
- 2 ADP <-> ATP + AMP. TECRDB_2843, no gene assigned.
- 2 ADP <-> ATP + AMP. TECRDB_2844, no gene assigned.
- 2 ADP <-> ATP + AMP. TECRDB_2845, no gene assigned.
- 2 ADP <-> ATP + AMP. TECRDB_2846, no gene assigned.
- 2 ADP <-> ATP + AMP. TECRDB_2847, no gene assigned.
- 2 ADP <-> ATP + AMP. TECRDB_2848, no gene assigned.
- Palmitoyl-CoA + Carnitine <-> CoA + L-Palmitoylcarnitine. TECRDB_2879, no gene assigned.
- NAD + n-Butanol <-> NADH + Butanal. TECRDB_2880, no gene assigned.
- ATP + Phosphatidylinositol <-> ADP + Phosphatidylinositol 4-phosphate. TECRDB_2892, no gene assigned.
- 2 ADP <-> ATP + AMP. TECRDB_2910, no gene assigned.
- (R)-S-Lactoylglutathione <-> GSH + 2-Oxopropanal. TECRDB_3049, no gene assigned.
- NAD + 2 GSH <-> NADH + Oxidized glutathione. TECRDB_57, no gene assigned.
- NADP + 2 GSH <-> NADPH + Oxidized glutathione. TECRDB_72, no gene assigned.
- NADP + 2 GSH <-> NADPH + Oxidized glutathione. TECRDB_73, no gene assigned.
- NADP + 2 GSH <-> NADPH + Oxidized glutathione. TECRDB_74, no gene assigned.
- NADP + 2 GSH <-> NADPH + Oxidized glutathione. TECRDB_419, no gene assigned.
- NADP + 2 GSH <-> NADPH + Oxidized glutathione. TECRDB_420, no gene assigned.
- NADP + 2 GSH <-> NADPH + Oxidized glutathione. TECRDB_421, no gene assigned.
- CoA + Oxidized glutathione <-> GSH + CoA-glutathione. TECRDB_832, no gene assigned.
- NADP + 2 GSH <-> NADPH + Oxidized glutathione. TECRDB_2278, no gene assigned.
- NADP + 2 GSH <-> NADPH + Oxidized glutathione. TECRDB_2279, no gene assigned.
- NADP + 2 GSH <-> NADPH + Oxidized glutathione. TECRDB_2280, no gene assigned.
- NADP + 2 GSH <-> NADPH + Oxidized glutathione. TECRDB_2281, no gene assigned.
- NADP + 2 GSH <-> NADPH + Oxidized glutathione. TECRDB_3481, no gene assigned.
- NADP + 2 GSH <-> NADPH + Oxidized glutathione. TECRDB_3482, no gene assigned.
- NADP + 2 GSH <-> NADPH + Oxidized glutathione. TECRDB_3489, no gene assigned.
- NAD + Hydracrylic acid <-> NADH + 3-Oxopropanoate. TECRDB_3069, no gene assigned.
- H2O + PPi <-> 2 Phosphate. TECRDB_3080, no gene assigned.
- H2O + PPi <-> 2 Phosphate. TECRDB_3081, no gene assigned.
- H2O + PPi <-> 2 Phosphate. TECRDB_3082, no gene assigned.
- H2O + PPi <-> 2 Phosphate. TECRDB_3083, no gene assigned.
- H2O + PPi <-> 2 Phosphate. TECRDB_3084, no gene assigned.
- H2O + PPi <-> 2 Phosphate. TECRDB_3085, no gene assigned.
- H2O + PPi <-> 2 Phosphate. TECRDB_3086, no gene assigned.
- H2O + PPi <-> 2 Phosphate. TECRDB_3087, no gene assigned.
- H2O + PPi <-> 2 Phosphate. TECRDB_3088, no gene assigned.
- H2O + PPi <-> 2 Phosphate. TECRDB_3089, no gene assigned.
- H2O + PPi <-> 2 Phosphate. TECRDB_3090, no gene assigned.
- H2O + PPi <-> 2 Phosphate. TECRDB_3091, no gene assigned.
- H2O + PPi <-> 2 Phosphate. TECRDB_3092, no gene assigned.
- H2O + PPi <-> 2 Phosphate. TECRDB_3093, no gene assigned.
- H2O + PPi <-> 2 Phosphate. TECRDB_3094, no gene assigned.
- H2O + PPi <-> 2 Phosphate. TECRDB_3095, no gene assigned.
- H2O + PPi <-> 2 Phosphate. TECRDB_3096, no gene assigned.
- H2O + PPi <-> 2 Phosphate. TECRDB_3097, no gene assigned.
- H2O + PPi <-> 2 Phosphate. TECRDB_3098, no gene assigned.
- H2O + PPi <-> 2 Phosphate. TECRDB_3099, no gene assigned.
- H2O + PPi <-> 2 Phosphate. TECRDB_3100, no gene assigned.
- H2O + PPi <-> 2 Phosphate. TECRDB_3101, no gene assigned.
- H2O + PPi <-> 2 Phosphate. TECRDB_3102, no gene assigned.
- H2O + PPi <-> 2 Phosphate. TECRDB_3103, no gene assigned.
- H2O + PPi <-> 2 Phosphate. TECRDB_3104, no gene assigned.
- H2O + PPi <-> 2 Phosphate. TECRDB_3105, no gene assigned.
- H2O + PPi <-> 2 Phosphate. TECRDB_3106, no gene assigned.
- H2O + PPi <-> 2 Phosphate. TECRDB_3107, no gene assigned.
- ATP + Myosin light chain <-> ADP + Myosin light chain phosphate. TECRDB_3114, no gene assigned.
- LL-2,6-Diaminopimelate <-> meso-2,6-Diaminopimelate. TECRDB_3134, no gene assigned.
- ATP + Dephospho-CoA <-> ADP + CoA. TECRDB_3137, no gene assigned.
- D-Erythrose <-> D-Erythrulose. TECRDB_3247, no gene assigned.
- D-Erythrose <-> D-Erythrulose. TECRDB_3929, no gene assigned.
- D-Erythrose <-> D-Erythrulose. TECRDB_3930, no gene assigned.
- D-Erythrose <-> D-Erythrulose. TECRDB_3931, no gene assigned.
- D-Erythrose <-> D-Erythrulose. TECRDB_3932, no gene assigned.
- D-Erythrose <-> D-Erythrulose. TECRDB_3933, no gene assigned.
- ATP + dCMP <-> ADP + dCDP. TECRDB_3316, no gene assigned.
- 2 ADP <-> ATP + AMP. TECRDB_3353, no gene assigned.
- 2 ADP <-> ATP + AMP. TECRDB_3354, no gene assigned.
- 2 ADP <-> ATP + AMP. TECRDB_3355, no gene assigned.
- 2 ADP <-> ATP + AMP. TECRDB_3356, no gene assigned.
- ATP + L-Valine + tRNA(Val) <-> PPi + AMP + L-Valyl-tRNA(Val). TECRDB_3395, no gene assigned.
- H2O + PPi <-> 2 Phosphate. TECRDB_3396, no gene assigned.
- H2O + PPi <-> 2 Phosphate. TECRDB_3397, no gene assigned.
- H2O + PPi <-> 2 Phosphate. TECRDB_3398, no gene assigned.
- H2O + PPi <-> 2 Phosphate. TECRDB_3399, no gene assigned.
- H2O + PPi <-> 2 Phosphate. TECRDB_3400, no gene assigned.
- H2O + PPi <-> 2 Phosphate. TECRDB_3401, no gene assigned.
- H2O + PPi <-> 2 Phosphate. TECRDB_3402, no gene assigned.
- H2O + PPi <-> 2 Phosphate. TECRDB_3403, no gene assigned.
- H2O + PPi <-> 2 Phosphate. TECRDB_3404, no gene assigned.
- H2O + PPi <-> 2 Phosphate. TECRDB_3405, no gene assigned.
- H2O + PPi <-> 2 Phosphate. TECRDB_3406, no gene assigned.
- H2O + PPi <-> 2 Phosphate. TECRDB_3407, no gene assigned.
- H2O + PPi <-> 2 Phosphate. TECRDB_3408, no gene assigned.
- H2O + PPi <-> 2 Phosphate. TECRDB_3409, no gene assigned.
- H2O + PPi <-> 2 Phosphate. TECRDB_3410, no gene assigned.
- H2O + PPi <-> 2 Phosphate. TECRDB_3411, no gene assigned.
- H2O + PPi <-> 2 Phosphate. TECRDB_3412, no gene assigned.
- H2O + PPi <-> 2 Phosphate. TECRDB_3413, no gene assigned.
- H2O + PPi <-> 2 Phosphate. TECRDB_3414, no gene assigned.
- H2O + PPi <-> 2 Phosphate. TECRDB_3415, no gene assigned.
- H2O + PPi <-> 2 Phosphate. TECRDB_3416, no gene assigned.
- H2O + PPi <-> 2 Phosphate. TECRDB_3417, no gene assigned.
- H2O + PPi <-> 2 Phosphate. TECRDB_3418, no gene assigned.
- H2O + PPi <-> 2 Phosphate. TECRDB_3419, no gene assigned.
- H2O + PPi <-> 2 Phosphate. TECRDB_3420, no gene assigned.
- H2O + PPi <-> 2 Phosphate. TECRDB_3421, no gene assigned.
- H2O + PPi <-> 2 Phosphate. TECRDB_3422, no gene assigned.
- H2O + PPi <-> 2 Phosphate. TECRDB_3423, no gene assigned.
- H2O + PPi <-> 2 Phosphate. TECRDB_3424, no gene assigned.
- H2O + PPi <-> 2 Phosphate. TECRDB_3425, no gene assigned.
- H2O + PPi <-> 2 Phosphate. TECRDB_3426, no gene assigned.
- H2O + PPi <-> 2 Phosphate. TECRDB_3427, no gene assigned.
- H2O + PPi <-> 2 Phosphate. TECRDB_3428, no gene assigned.
- H2O + PPi <-> 2 Phosphate. TECRDB_3429, no gene assigned.
- H2O + PPi <-> 2 Phosphate. TECRDB_3430, no gene assigned.
- H2O + PPi <-> 2 Phosphate. TECRDB_3431, no gene assigned.
- H2O + PPi <-> 2 Phosphate. TECRDB_3432, no gene assigned.
- H2O + PPi <-> 2 Phosphate. TECRDB_3433, no gene assigned.
- H2O + PPi <-> 2 Phosphate. TECRDB_3434, no gene assigned.
- H2O + PPi <-> 2 Phosphate. TECRDB_3435, no gene assigned.
- H2O + PPi <-> 2 Phosphate. TECRDB_3436, no gene assigned.
- H2O + PPi <-> 2 Phosphate. TECRDB_3437, no gene assigned.
- H2O + PPi <-> 2 Phosphate. TECRDB_3438, no gene assigned.
- H2O + PPi <-> 2 Phosphate. TECRDB_3439, no gene assigned.
- H2O + PPi <-> 2 Phosphate. TECRDB_3440, no gene assigned.
- H2O + PPi <-> 2 Phosphate. TECRDB_3441, no gene assigned.
- H2O + PPi <-> 2 Phosphate. TECRDB_3442, no gene assigned.
- H2O + PPi <-> 2 Phosphate. TECRDB_3443, no gene assigned.
- H2O + PPi <-> 2 Phosphate. TECRDB_3444, no gene assigned.
- H2O + PPi <-> 2 Phosphate. TECRDB_3445, no gene assigned.
- H2O + PPi <-> 2 Phosphate. TECRDB_3446, no gene assigned.
- H2O + PPi <-> 2 Phosphate. TECRDB_3447, no gene assigned.
- H2O + PPi <-> 2 Phosphate. TECRDB_3448, no gene assigned.
- H2O + PPi <-> 2 Phosphate. TECRDB_3449, no gene assigned.
- H2O + PPi <-> 2 Phosphate. TECRDB_3450, no gene assigned.
- H2O + PPi <-> 2 Phosphate. TECRDB_3451, no gene assigned.
- H2O + PPi <-> 2 Phosphate. TECRDB_3452, no gene assigned.
- H2O + PPi <-> 2 Phosphate. TECRDB_3453, no gene assigned.
- H2O + PPi <-> 2 Phosphate. TECRDB_3454, no gene assigned.
- H2O + PPi <-> 2 Phosphate. TECRDB_3455, no gene assigned.
- H2O + PPi <-> 2 Phosphate. TECRDB_3456, no gene assigned.
- H2O + PPi <-> 2 Phosphate. TECRDB_3457, no gene assigned.
- H2O + PPi <-> 2 Phosphate. TECRDB_3458, no gene assigned.
- H2O + PPi <-> 2 Phosphate. TECRDB_3459, no gene assigned.
- H2O + PPi <-> 2 Phosphate. TECRDB_3460, no gene assigned.
- H2O + PPi <-> 2 Phosphate. TECRDB_3461, no gene assigned.
- H2O + PPi <-> 2 Phosphate. TECRDB_3462, no gene assigned.
- H2O + PPi <-> 2 Phosphate. TECRDB_3463, no gene assigned.
- H2O + PPi <-> 2 Phosphate. TECRDB_3464, no gene assigned.
- H2O + PPi <-> 2 Phosphate. TECRDB_3465, no gene assigned.
- H2O + PPi <-> 2 Phosphate. TECRDB_3466, no gene assigned.
- H2O + PPi <-> 2 Phosphate. TECRDB_3467, no gene assigned.
- H2O + PPi <-> 2 Phosphate. TECRDB_3468, no gene assigned.
- H2O + PPi <-> 2 Phosphate. TECRDB_3469, no gene assigned.
- H2O + PPi <-> 2 Phosphate. TECRDB_3470, no gene assigned.
- H2O + PPi <-> 2 Phosphate. TECRDB_3471, no gene assigned.
- H2O + PPi <-> 2 Phosphate. TECRDB_3472, no gene assigned.
- H2O + PPi <-> 2 Phosphate. TECRDB_3473, no gene assigned.
- H2O + PPi <-> 2 Phosphate. TECRDB_3474, no gene assigned.
- H2O + PPi <-> 2 Phosphate. TECRDB_3475, no gene assigned.
- H2O + PPi <-> 2 Phosphate. TECRDB_3476, no gene assigned.
- D-Galacturonate <-> D-Tagaturonate. TECRDB_3484, no gene assigned.
- D-Galacturonate <-> D-Tagaturonate. TECRDB_3485, no gene assigned.
- Glucuronate <-> D-Fructuronate. TECRDB_3486, no gene assigned.
- H2O + PPi <-> 2 Phosphate. TECRDB_3524, no gene assigned.
- H2O + PPi <-> 2 Phosphate. TECRDB_3525, no gene assigned.
- H2O + PPi <-> 2 Phosphate. TECRDB_3526, no gene assigned.
- H2O + PPi <-> 2 Phosphate. TECRDB_3527, no gene assigned.
- H2O + PPi <-> 2 Phosphate. TECRDB_3528, no gene assigned.
- H2O + PPi <-> 2 Phosphate. TECRDB_3529, no gene assigned.
- H2O + PPi <-> 2 Phosphate. TECRDB_3530, no gene assigned.
- H2O + PPi <-> 2 Phosphate. TECRDB_3531, no gene assigned.
- H2O + PPi <-> 2 Phosphate. TECRDB_3532, no gene assigned.
- H2O + PPi <-> 2 Phosphate. TECRDB_3533, no gene assigned.
- H2O + PPi <-> 2 Phosphate. TECRDB_3534, no gene assigned.
- H2O + PPi <-> 2 Phosphate. TECRDB_3535, no gene assigned.
- H2O + PPi <-> 2 Phosphate. TECRDB_3536, no gene assigned.
- H2O + PPi <-> 2 Phosphate. TECRDB_3537, no gene assigned.
- H2O + PPi <-> 2 Phosphate. TECRDB_3538, no gene assigned.
- H2O + PPi <-> 2 Phosphate. TECRDB_3539, no gene assigned.
- H2O + PPi <-> 2 Phosphate. TECRDB_3540, no gene assigned.
- H2O + PPi <-> 2 Phosphate. TECRDB_3541, no gene assigned.
- H2O + PPi <-> 2 Phosphate. TECRDB_3542, no gene assigned.
- H2O + PPi <-> 2 Phosphate. TECRDB_3543, no gene assigned.
- H2O + PPi <-> 2 Phosphate. TECRDB_3544, no gene assigned.
- H2O + PPi <-> 2 Phosphate. TECRDB_3545, no gene assigned.
- H2O + PPi <-> 2 Phosphate. TECRDB_3546, no gene assigned.
- H2O + PPi <-> 2 Phosphate. TECRDB_3547, no gene assigned.
- H2O + PPi <-> 2 Phosphate. TECRDB_3548, no gene assigned.
- H2O + PPi <-> 2 Phosphate. TECRDB_3549, no gene assigned.
- H2O + PPi <-> 2 Phosphate. TECRDB_3550, no gene assigned.
- H2O + PPi <-> 2 Phosphate. TECRDB_3551, no gene assigned.
- Tetrahydroxypteridine <-> Xanthine-8-carboxylate. TECRDB_3558, no gene assigned.
- 4-Methyl-5--2-phosphoethyl-thiazole + 4-Amino-2-methyl-5-diphosphomethylpyrimidine <-> PPi + Thiamine phosphate. TECRDB_3567, no gene assigned.
- D-Ornithine <-> 2,4-Diaminopentanoate. TECRDB_3568, no gene assigned.
- H2O + NAD + 2,4-Diaminopentanoate <-> NADH + NH3 + 2-Amino-4-oxopentanoate. TECRDB_820, no gene assigned.
- 2 ADP <-> ATP + AMP. TECRDB_3569, no gene assigned.
- ATP + ADP <-> AMP + Adenosine tetraphosphate. TECRDB_3587, no gene assigned.
- AMP + GTP <-> ADP + GDP. TECRDB_3609, no gene assigned.
- (R)-3-Hydroxybutanoyl-[acyl-carrier protein] <-> H2O + But-2-enoyl-[acyl-carrier protein]. TECRDB_3637, no gene assigned.
- NAD + Alprostadil <-> NADH + (13E)-11alpha-Hydroxy-9,15-dioxoprost-13-enoate. TECRDB_3658, no gene assigned.
- NAD + Alprostadil <-> NADH + (13E)-11alpha-Hydroxy-9,15-dioxoprost-13-enoate. TECRDB_3659, no gene assigned.
- NAD + Alprostadil <-> NADH + (13E)-11alpha-Hydroxy-9,15-dioxoprost-13-enoate. TECRDB_3660, no gene assigned.
- NAD + Quinate <-> NADH + 5-Dehydroquinate. TECRDB_3663, no gene assigned.
- 5-Dehydroquinate <-> H2O + 3-Dehydroshikimate. TECRDB_3570, no gene assigned.
- 5-Dehydroquinate <-> H2O + 3-Dehydroshikimate. TECRDB_3590, no gene assigned.
- NAD + Dulcose <-> NADH + D-Tagatose. TECRDB_3723, no gene assigned.
- Isopentenyldiphosphate <-> DMAPP. TECRDB_3811, no gene assigned.
- 2 ADP <-> ATP + AMP. TECRDB_3842, no gene assigned.
- 2 ADP <-> ATP + AMP. TECRDB_3843, no gene assigned.
- 2 ADP <-> ATP + AMP. TECRDB_3844, no gene assigned.
- 2 ADP <-> ATP + AMP. TECRDB_3845, no gene assigned.
- 2 ADP <-> ATP + AMP. TECRDB_3846, no gene assigned.
- 2 ADP <-> ATP + AMP. TECRDB_3847, no gene assigned.
- 2 ADP <-> ATP + AMP. TECRDB_3848, no gene assigned.
- 2 ADP <-> ATP + AMP. TECRDB_3849, no gene assigned.
- 2 ADP <-> ATP + AMP. TECRDB_3850, no gene assigned.
- 2 ADP <-> ATP + AMP. TECRDB_3851, no gene assigned.
- 2 ADP <-> ATP + AMP. TECRDB_3852, no gene assigned.
- 2 ADP <-> ATP + AMP. TECRDB_3853, no gene assigned.
- 2 ADP <-> ATP + AMP. TECRDB_3854, no gene assigned.
- ATP + dGMP <-> ADP + dGDP. TECRDB_3901, no gene assigned.
- D-Erythrose <-> D-Threose. TECRDB_3918, no gene assigned.
- D-Erythrose <-> D-Threose. TECRDB_3919, no gene assigned.
- D-Erythrose <-> D-Threose. TECRDB_3920, no gene assigned.
- D-Erythrose <-> D-Threose. TECRDB_3921, no gene assigned.
- D-Erythrose <-> D-Threose. TECRDB_3922, no gene assigned.
- H2O + PPi <-> 2 Phosphate. TECRDB_3939, no gene assigned.
- H2O + PPi <-> 2 Phosphate. TECRDB_3940, no gene assigned.
- H2O + PPi <-> 2 Phosphate. TECRDB_3941, no gene assigned.
- H2O + PPi <-> 2 Phosphate. TECRDB_3942, no gene assigned.
- H2O + PPi <-> 2 Phosphate. TECRDB_3943, no gene assigned.
- H2O + PPi <-> 2 Phosphate. TECRDB_3944, no gene assigned.
- H2O + PPi <-> 2 Phosphate. TECRDB_3945, no gene assigned.
- H2O + PPi <-> 2 Phosphate. TECRDB_3946, no gene assigned.
- H2O + PPi <-> 2 Phosphate. TECRDB_3947, no gene assigned.
- H2O + PPi <-> 2 Phosphate. TECRDB_3948, no gene assigned.
- H2O + PPi <-> 2 Phosphate. TECRDB_3949, no gene assigned.
- H2O + PPi <-> 2 Phosphate. TECRDB_3950, no gene assigned.
- H2O + PPi <-> 2 Phosphate. TECRDB_3951, no gene assigned.
- H2O + PPi <-> 2 Phosphate. TECRDB_3952, no gene assigned.
- H2O + PPi <-> 2 Phosphate. TECRDB_3953, no gene assigned.
- H2O + PPi <-> 2 Phosphate. TECRDB_3954, no gene assigned.
- H2O + PPi <-> 2 Phosphate. TECRDB_3955, no gene assigned.
- H2O + PPi <-> 2 Phosphate. TECRDB_3956, no gene assigned.
- H2O + PPi <-> 2 Phosphate. TECRDB_3957, no gene assigned.
- H2O + PPi <-> 2 Phosphate. TECRDB_3958, no gene assigned.
- H2O + PPi <-> 2 Phosphate. TECRDB_3959, no gene assigned.
- H2O + PPi <-> 2 Phosphate. TECRDB_3960, no gene assigned.
- H2O + PPi <-> 2 Phosphate. TECRDB_3961, no gene assigned.
- H2O + PPi <-> 2 Phosphate. TECRDB_3962, no gene assigned.
- H2O + PPi <-> 2 Phosphate. TECRDB_3963, no gene assigned.
- H2O + PPi <-> 2 Phosphate. TECRDB_3964, no gene assigned.
- H2O + PPi <-> 2 Phosphate. TECRDB_3965, no gene assigned.
- H2O + PPi <-> 2 Phosphate. TECRDB_3966, no gene assigned.
- H2O + PPi <-> 2 Phosphate. TECRDB_3967, no gene assigned.
- H2O + PPi <-> 2 Phosphate. TECRDB_3968, no gene assigned.
- H2O + PPi <-> 2 Phosphate. TECRDB_3969, no gene assigned.
- H2O + PPi <-> 2 Phosphate. TECRDB_3970, no gene assigned.
- H2O + PPi <-> 2 Phosphate. TECRDB_3971, no gene assigned.
- H2O + PPi <-> 2 Phosphate. TECRDB_3972, no gene assigned.
- H2O + PPi <-> 2 Phosphate. TECRDB_3973, no gene assigned.
- H2O + PPi <-> 2 Phosphate. TECRDB_3974, no gene assigned.
- H2O + PPi <-> 2 Phosphate. TECRDB_3975, no gene assigned.
- H2O + PPi <-> 2 Phosphate. TECRDB_3976, no gene assigned.
- H2O + PPi <-> 2 Phosphate. TECRDB_3977, no gene assigned.
- H2O + PPi <-> 2 Phosphate. TECRDB_3978, no gene assigned.
- H2O + PPi <-> 2 Phosphate. TECRDB_3979, no gene assigned.
- H2O + PPi <-> 2 Phosphate. TECRDB_3980, no gene assigned.
- H2O + PPi <-> 2 Phosphate. TECRDB_3981, no gene assigned.
- NADP + Coniferol <-> NADPH + Ferulaldehyde. TECRDB_3990, no gene assigned.
- NADP + Coniferol <-> NADPH + Ferulaldehyde. TECRDB_3991, no gene assigned.
- NADP + Coniferol <-> NADPH + Ferulaldehyde. TECRDB_3992, no gene assigned.
- 2 ADP <-> ATP + AMP. TECRDB_4043, no gene assigned.
- 2 ADP <-> ATP + AMP. TECRDB_4044, no gene assigned.
- 2 ADP <-> ATP + AMP. TECRDB_4045, no gene assigned.
- 2 ADP <-> ATP + AMP. TECRDB_4046, no gene assigned.
- 2 ADP <-> ATP + AMP. TECRDB_4047, no gene assigned.
- 2 ADP <-> ATP + AMP. TECRDB_4048, no gene assigned.
- 2 ADP <-> ATP + AMP. TECRDB_4049, no gene assigned.
- 2 ADP <-> ATP + AMP. TECRDB_4050, no gene assigned.
- 2 ADP <-> ATP + AMP. TECRDB_4051, no gene assigned.
- NADP + 3-Hydroxybenzyl alcohol <-> NADPH + 3-Hydroxybenzaldehyde. TECRDB_4078, no gene assigned.
- ATP + L-Tyrosine + tRNA(Tyr) <-> PPi + AMP + L-Tyrosyl-tRNA(Tyr). TECRDB_4093, no gene assigned.
- ATP + L-Tyrosine + tRNA(Tyr) <-> PPi + AMP + L-Tyrosyl-tRNA(Tyr). TECRDB_4094, no gene assigned.
- ATP + L-Tyrosine + tRNA(Tyr) <-> PPi + AMP + L-Tyrosyl-tRNA(Tyr). TECRDB_4095, no gene assigned.
- ATP + L-Tyrosine + tRNA(Tyr) <-> PPi + AMP + L-Tyrosyl-tRNA(Tyr). TECRDB_4096, no gene assigned.
- ATP + L-Tyrosine + tRNA(Tyr) <-> PPi + AMP + L-Tyrosyl-tRNA(Tyr). TECRDB_4097, no gene assigned.
- ATP + L-Tyrosine + tRNA(Tyr) <-> PPi + AMP + L-Tyrosyl-tRNA(Tyr). TECRDB_4098, no gene assigned.
- ATP + L-Tyrosine + tRNA(Tyr) <-> PPi + AMP + L-Tyrosyl-tRNA(Tyr). TECRDB_4099, no gene assigned.
- ATP + L-Tyrosine + tRNA(Tyr) <-> PPi + AMP + L-Tyrosyl-tRNA(Tyr). TECRDB_4100, no gene assigned.
- ATP + L-Tyrosine + tRNA(Tyr) <-> PPi + AMP + L-Tyrosyl-tRNA(Tyr). TECRDB_4101, no gene assigned.
- ATP + L-Tyrosine + tRNA(Tyr) <-> PPi + AMP + L-Tyrosyl-tRNA(Tyr). TECRDB_4102, no gene assigned.
- ATP + L-Tyrosine + tRNA(Tyr) <-> PPi + AMP + L-Tyrosyl-tRNA(Tyr). TECRDB_4103, no gene assigned.
- ATP + L-Tyrosine + tRNA(Tyr) <-> PPi + AMP + L-Tyrosyl-tRNA(Tyr). TECRDB_4104, no gene assigned.
- ATP + L-Tyrosine + tRNA(Tyr) <-> PPi + AMP + L-Tyrosyl-tRNA(Tyr). TECRDB_4105, no gene assigned.
- ATP + L-Tyrosine + tRNA(Tyr) <-> PPi + AMP + L-Tyrosyl-tRNA(Tyr). TECRDB_4106, no gene assigned.
- ATP + L-Tyrosine + tRNA(Tyr) <-> PPi + AMP + L-Tyrosyl-tRNA(Tyr). TECRDB_4107, no gene assigned.
- ATP + L-Tyrosine + tRNA(Tyr) <-> PPi + AMP + L-Tyrosyl-tRNA(Tyr). TECRDB_4108, no gene assigned.
- ATP + L-Tyrosine + tRNA(Tyr) <-> PPi + AMP + L-Tyrosyl-tRNA(Tyr). TECRDB_4109, no gene assigned.
- ATP + L-Tyrosine + tRNA(Tyr) <-> PPi + AMP + L-Tyrosyl-tRNA(Tyr). TECRDB_4110, no gene assigned.
- ATP + L-Tyrosine + tRNA(Tyr) <-> PPi + AMP + L-Tyrosyl-tRNA(Tyr). TECRDB_4111, no gene assigned.
- ATP + L-Tyrosine + tRNA(Tyr) <-> PPi + AMP + L-Tyrosyl-tRNA(Tyr). TECRDB_4112, no gene assigned.
- NAD + 3-Hydroxyisobutyrate <-> NADH + 3-Oxo-2-methylpropanoate. TECRDB_4119, no gene assigned.
- NAD + 3-Hydroxyisobutyrate <-> NADH + 3-Oxo-2-methylpropanoate. TECRDB_4120, no gene assigned.
- NAD + 3-Hydroxyisobutyrate <-> NADH + 3-Oxo-2-methylpropanoate. TECRDB_4121, no gene assigned.
- H2O + NAD + L-Leucine <-> NADH + NH3 + 4MOP. TECRDB_4123, no gene assigned.
- 2 Cytochrome c3+ + LACT <-> 2 Cytochrome c2+ + 3-Ketolactose. TECRDB_4126, no gene assigned.
- 2 ADP <-> ATP + AMP. TECRDB_4221, no gene assigned.
- 2 ADP <-> ATP + AMP. TECRDB_4222, no gene assigned.
- 2 ADP <-> ATP + AMP. TECRDB_4223, no gene assigned.
- 2 ADP <-> ATP + AMP. TECRDB_4224, no gene assigned.
- 2 ADP <-> ATP + AMP. TECRDB_4225, no gene assigned.
- 2 ADP <-> ATP + AMP. TECRDB_4226, no gene assigned.
- 2 ADP <-> ATP + AMP. TECRDB_4227, no gene assigned.
- 2 ADP <-> ATP + AMP. TECRDB_4228, no gene assigned.
- 2 ADP <-> ATP + AMP. TECRDB_4229, no gene assigned.
- 2 ADP <-> ATP + AMP. TECRDB_4230, no gene assigned.
- 2 ADP <-> ATP + AMP. TECRDB_4231, no gene assigned.
- 2 ADP <-> ATP + AMP. TECRDB_4232, no gene assigned.
- 2 ADP <-> ATP + AMP. TECRDB_4233, no gene assigned.
- 2 ADP <-> ATP + AMP. TECRDB_4234, no gene assigned.
- 2 ADP <-> ATP + AMP. TECRDB_4235, no gene assigned.
- 2 ADP <-> ATP + AMP. TECRDB_4236, no gene assigned.
- NAD + Estradiol <-> NADH + Estrone. TECRDB_4240, no gene assigned.
- NAD + Estradiol <-> NADH + Estrone. TECRDB_4241, no gene assigned.
- NAD + Estradiol <-> NADH + Estrone. TECRDB_4242, no gene assigned.
- NAD + Estradiol <-> NADH + Estrone. TECRDB_4243, no gene assigned.
- H2O + PPi <-> 2 Phosphate. TECRDB_4272, no gene assigned.
- H2O + PPi <-> 2 Phosphate. TECRDB_4273, no gene assigned.
- H2O + PPi <-> 2 Phosphate. TECRDB_4274, no gene assigned.
- H2O + PPi <-> 2 Phosphate. TECRDB_4275, no gene assigned.
- H2O + PPi <-> 2 Phosphate. TECRDB_4276, no gene assigned.
- H2O + PPi <-> 2 Phosphate. TECRDB_4277, no gene assigned.
- H2O + PPi <-> 2 Phosphate. TECRDB_4278, no gene assigned.
- H2O + PPi <-> 2 Phosphate. TECRDB_4279, no gene assigned.
- H2O + PPi <-> 2 Phosphate. TECRDB_4280, no gene assigned.
- H2O + PPi <-> 2 Phosphate. TECRDB_4281, no gene assigned.
- H2O + PPi <-> 2 Phosphate. TECRDB_4282, no gene assigned.
- H2O + PPi <-> 2 Phosphate. TECRDB_4283, no gene assigned.
- H2O + PPi <-> 2 Phosphate. TECRDB_4284, no gene assigned.
- GTP + D-Mannose1-phosphate <-> PPi + GDP-mannose. TECRDB_4319, no gene assigned.
- GDP-mannose <-> GDP-L-galactose. TECRDB_3645, no gene assigned.
- H2O + PPi <-> 2 Phosphate. TECRDB_4327, no gene assigned.
- L-Leucine <-> D-Leucine. TECRDB_4375, no gene assigned.
- NADP + L-Pipecolate <-> NADPH + delta1-Piperideine-2-carboxylate. TECRDB_4423, no gene assigned.
- NADP + L-Pipecolate <-> NADPH + delta1-Piperideine-2-carboxylate. TECRDB_4424, no gene assigned.
- NADP + L-Pipecolate <-> NADPH + delta1-Piperideine-2-carboxylate. TECRDB_4425, no gene assigned.
- NADP + L-Pipecolate <-> NADPH + delta1-Piperideine-2-carboxylate. TECRDB_4426, no gene assigned.
- NADP + L-Pipecolate <-> NADPH + delta1-Piperideine-2-carboxylate. TECRDB_4427, no gene assigned.
- NADP + L-Pipecolate <-> NADPH + delta1-Piperideine-2-carboxylate. TECRDB_4428, no gene assigned.
- 5alpha-Cholesta-7,24-dien-3beta-ol <-> Zymosterol. TECRDB_4432, no gene assigned.
- H2O + NAD + (3S,5S)-3,5-Diaminocaproate <-> NADH + NH3 + (S)-5-Amino-3-oxohexanoate. TECRDB_4528, no gene assigned.
- H2O + NAD + (3S,5S)-3,5-Diaminocaproate <-> NADH + NH3 + (S)-5-Amino-3-oxohexanoate. TECRDB_4529, no gene assigned.
- H2O + NAD + (3S,5S)-3,5-Diaminocaproate <-> NADH + NH3 + (S)-5-Amino-3-oxohexanoate. TECRDB_4530, no gene assigned.
- H2O + NAD + (3S,5S)-3,5-Diaminocaproate <-> NADH + NH3 + (S)-5-Amino-3-oxohexanoate. TECRDB_4531, no gene assigned.
- H2O + NAD + (3S,5S)-3,5-Diaminocaproate <-> NADH + NH3 + (S)-5-Amino-3-oxohexanoate. TECRDB_4532, no gene assigned.
- H2O + NAD + (3S,5S)-3,5-Diaminocaproate <-> NADH + NH3 + (S)-5-Amino-3-oxohexanoate. TECRDB_4533, no gene assigned.
- H2O + NAD + (3S,5S)-3,5-Diaminocaproate <-> NADH + NH3 + (S)-5-Amino-3-oxohexanoate. TECRDB_4534, no gene assigned.
- NAD <-> NADH. REDOX_NAD, no gene assigned.
- NADP <-> NADPH. REDOX_NADP, no gene assigned.
- Oxidizedferredoxin <-> Reducedferredoxin. REDOX_ferredoxin, no gene assigned.
- Q <-> QH2. REDOX_ubiquinone_(n=1), no gene assigned.
- mql7 <-> Menaquinol. REDOX_menaquinone_(n=1), no gene assigned.
- FAD <-> FADH2. REDOX_FAD, no gene assigned.
- C80059 <-> C80060. REDOX_FAD(enz), no gene assigned.
- FMN <-> FMNH2. REDOX_FMN, no gene assigned.
- Coenzyme F420 <-> Reduced coenzyme F420. REDOX_coenzyme_F420, no gene assigned.
- Methyl viologen <-> C80067. REDOX_methyl_viologen, no gene assigned.
- DMSO <-> H2O + Methyl sulfide. REDOX_dimethyl_sulfoxide, no gene assigned.
- (CH3)3NO <-> H2O + (CH3)3N. REDOX_Trimethylamine, no gene assigned.
- NAD + 4-Hydroxybutanoate <-> NADH + 4-Oxobutanoate. TECRDB_172, no gene assigned.
- NAD + 4-Hydroxybutanoate <-> NADH + 4-Oxobutanoate. TECRDB_173, no gene assigned.
- NADPH + 4-Oxobutanoate <-> NADP + 4-Hydroxybutanoate. TECRDB_4347, no gene assigned.
- NADP + trdrd <-> NADPH + trdox. TECRDB_374, no gene assigned.
- NADP + trdrd <-> NADPH + trdox. TECRDB_375, no gene assigned.
- NADP + trdrd <-> NADPH + trdox. TECRDB_376, no gene assigned.
- trdox <-> trdrd. REDOX_thioredoxin, no gene assigned.